GCF_009874135.1 (pascalaldo/bigg_models_data): Galactose metabolism
Organism: an organism or community that the file does not name
5 reactions and 5 genes.
The model file names no subsystems; reactions are grouped by the subsystem or pathway that their identifiers have in BiGG, VMH, KEGG or MetaCyc, so a group may be only a fragment of its pathway.

1. Galactose-6-phosphate isomerase (GAL6PI)
   D-Galactose 6-phosphate <=> D-Tagatose 6-phosphate  (cytosol)
   Genes: CLOINNGCF_009874135_10670

2. CT6PT
   CTP + D-Tagatose 6-phosphate => CDP + H+ + D-Tagatose 1,6-biphosphate  (cytosol)
   Genes: CLOINNGCF_009874135_15340

3. IT6PT
   ITP + D-Tagatose 6-phosphate => H+ + IDP + D-Tagatose 1,6-biphosphate  (cytosol)
   Genes: CLOINNGCF_009874135_14830

4. UT6PT
   D-Tagatose 6-phosphate + UTP => H+ + D-Tagatose 1,6-biphosphate + UDP  (cytosol)
   Genes: CLOINNGCF_009874135_15340

5. Aldose 1-epimerase (galactose) (GALM2), EC 5.1.3.3
   Beta D-Galactose => D-Galactose  (cytosol)
   Genes: CLOINNGCF_009874135_04450 or CLOINNGCF_009874135_11340

Genes: CLOINNGCF_009874135_15340, CLOINNGCF_009874135_10670, CLOINNGCF_009874135_04450, CLOINNGCF_009874135_11340, CLOINNGCF_009874135_14830